One subsystem of AGORA2 Escherichia coli MS 116 1, a genome-scale metabolic model of Escherichia coli MS 116 1, version 2.01: 184 reactions and 3 genes.

1. 1-hydroxy S-ibuprofen beta-glucuronidase
   1-hydroxy S-ibuprofen-glucuronide + H2O => 1-hydroxy S-ibuprofen + D-glucuronate + H+  (cytosol)
   Genes: 749538.3.3623_56.peg

2. 1-OH-midazolam-glucuronide beta-glucuronidase
   1-OH-midazolam-glucuronide + H2O => 1-OH-midazolam + D-glucuronate  (cytosol)
   Genes: 749538.3.3623_56.peg

3. 2-hydroxy-atorvastatin-acyl-glucuronide beta-glucuronidase
   2-hydroxy-atorvastatin-acyl-glucuronide + H2O => 2-hydroxy-atorvastatin-acid / ortho-hydroxy-atorvastatin acid + D-glucuronate + H+  (cytosol)
   Genes: 749538.3.3623_56.peg

4. 2-hydroxy-atorvastatin-lactone-glucuronide beta-glucuronidase
   2-hydroxy-atorvastatin-lactone-glucuronide + H2O => 2-hydroxy-atorvastatin-lactone / ortho-hydroxy-atorvastatin lactone + D-glucuronate  (cytosol)
   Genes: 749538.3.3623_56.peg

5. 2-hydroxy-S-ibuprofen beta-glucuronidase
   2-hydroxy S-ibuprofen-glucuronide + H2O => 2-hydroxy-S-ibuprofen + D-glucuronate + H+  (cytosol)
   Genes: 749538.3.3623_56.peg

6. 2-Hydroxy Carbamazepine Glucuronide beta-glucuronidase
   2-Hydroxy Carbamazepine Glucuronide + H2O => 2-Hydroxycarbamazepine + D-glucuronate  (cytosol)
   Genes: 749538.3.3623_56.peg

7. 2-Hydroxymetronidazole Glucuronide beta-glucuronidase
   2-Hydroxymetronidazole Glucuronide + H2O => 2-Hydroxymetronidazole + D-glucuronate  (cytosol)
   Genes: 749538.3.3623_56.peg

8. 3-hydroxy S-ibuprofen beta-glucuronidase
   3-hydroxy S-ibuprofen-glucuronide + H2O => 3-hydroxy S-ibuprofen + D-glucuronate + H+  (cytosol)
   Genes: 749538.3.3623_56.peg

9. 3-Hydroxy Carbamazepine Glucuronide beta-glucuronidase
   3-Hydroxy Carbamazepine Glucuronide + H2O => 3-Hydroxycarbamazepine + D-glucuronate  (cytosol)
   Genes: 749538.3.3623_56.peg

10. 3-Hydroxydesloratadine Glucuronide beta-glucuronidase
   3-Hydroxydesloratadine Glucuronide + H2O => 3-Hydroxydesloratadine + D-glucuronate  (cytosol)
   Genes: 749538.3.3623_56.peg

11. 3-Hydroxy N-Desethylamiodarone Glucuronide (3-Hydroxy_MDEA_Glc) (M15) beta-glucuronidase
   3-Hydroxy N-Desethylamiodarone Glucuronide (3-Hydroxy_MDEA_Glc) (M15) + H2O => 3-Hydroxy N-Desethylamiodarone (3-Hydroxy_MDEA) (M8) + D-glucuronate  (cytosol)
   Genes: 749538.3.3623_56.peg

12. 3-Hydroxymorphinan O-Glucuronide beta-glucuronidase
   3-Hydroxymorphinan O-Glucuronide + H2O => 3-Hydroxymorphinan + D-glucuronate  (cytosol)
   Genes: 749538.3.3623_56.peg

13. 4-Dehydroxytempol 1-O-Glucuronide beta-glucuronidase
   4-Dehydroxytempol 1-O-Glucuronide + H2O => 4-Dehydroxytempol + D-glucuronate + H+  (cytosol)
   Genes: 749538.3.3623_56.peg

14. 4-OH-midazolam-glucuronide beta-glucuronidase
   4-OH-midazolam-glucuronide + H2O => 4-OH-midazolam + D-glucuronate  (cytosol)
   Genes: 749538.3.3623_56.peg

15. 4-Hydroxydiclofenac Glucuronide beta-glucuronidase
   4-Hydroxydiclofenac Glucuronide + H2O => 4-Hydroxydiclofenac + D-glucuronate + H+  (cytosol)
   Genes: 749538.3.3623_56.peg

16. 4-Hydroxybenzyl Ketoprofen Glucuronide beta-glucuronidase
   4-Hydroxybenzyl Ketoprofen Glucuronide + H2O => 4-Hydroxybenzyl Ketoprofen + D-glucuronate + H+  (cytosol)
   Genes: 749538.3.3623_56.peg

17. 4-Hydroxy Levamisole Glucuronide beta-glucuronidase
   4-Hydroxy Levamisole Glucuronide + H2O => 4-Hydroxy Levamisole (M1) + D-glucuronate  (cytosol)
   Genes: 749538.3.3623_56.peg

18. 4-Hydroxymethamphetamine Glucuronide beta-glucuronidase
   4-Hydroxymethamphetamine Glucuronide + H2O => 4-Hydroxymethamphetamine + D-glucuronate + H+  (cytosol)
   Genes: 749538.3.3623_56.peg

19. 4-Hydroxypropranolol Glucuronide beta-glucuronidase
   4-Hydroxypropranolol Glucuronide + H2O => 4-Hydroxypropanolol + D-glucuronate  (cytosol)
   Genes: 749538.3.3623_56.peg

20. 4-Hydroxy Triazolam Glucuronide beta-glucuronidase
   4-Hydroxy Triazolam Glucuronide + H2O => 4-Hydroxytriazolam + D-glucuronate  (cytosol)
   Genes: 749538.3.3623_56.peg

21. 4-Hydroxyvoriconazole Glucuronide beta-glucuronidase
   4-Hydroxyvoriconazole Glucuronide + H2O => 4-Hydroxyvoriconazole + D-glucuronate + H+  (cytosol)
   Genes: 749538.3.3623_56.peg

22. 5-hydroxy-fluvastatin-glucuronide beta-glucuronidase
   5-hydroxy-fluvastatin-glucuronide + H2O => 5-hydroxy-fluvastatin + D-glucuronate  (cytosol)
   Genes: 749538.3.3623_56.peg

23. 5-Hydroxy-Sulfapyridine-O-Glucuronide beta-glucuronidase
   5-Hydroxy-Sulfapyridine-O-Glucuronide + H2O => 5-Hydroxy-Sulfapyridine + D-glucuronate + H+  (cytosol)
   Genes: 749538.3.3623_56.peg

24. 6-beta-OH-gliclazide-glucuronide beta-glucuronidase
   6-beta-OH-gliclazide-glucuronide + H2O => 6-beta-OH-gliclazide + D-glucuronate  (cytosol)
   Genes: 749538.3.3623_56.peg

25. 6-hydroxy-fluvastatin-glucuronide beta-glucuronidase
   6-hydroxy-fluvastatin-glucuronide + H2O => 6-hydroxy-fluvastatin + D-glucuronate  (cytosol)
   Genes: 749538.3.3623_56.peg

26. 7-beta-OH-gliclazide beta-glucuronidase
   7-beta-OH-gliclazide-glucuronide + H2O => 7-beta-OH-gliclazide + D-glucuronate  (cytosol)
   Genes: 749538.3.3623_56.peg

27. 7-hydroxy-Efavirenz Glucuronide beta-glucuronidase
   7-hydroxy-Efavirenz Glucuronide + H2O => 7-hydroxy-Efavirenz + D-glucuronate + H+  (cytosol)
   Genes: 749538.3.3623_56.peg

28. 8 14-Dihydroxyefavirenz Glucuronide beta-glucuronidase
   8,14-Dihydroxyefavirenz Glucuronide + H2O => 8,14-Dihydroxyefavirenz + D-glucuronate + H+  (cytosol)
   Genes: 749538.3.3623_56.peg

29. 8-hydroxy-Efavirenz Glucuronide beta-glucuronidase
   8-hydroxy-Efavirenz Glucuronide + H2O => 8-hydroxy-Efavirenz + D-glucuronate + H+  (cytosol)
   Genes: 749538.3.3623_56.peg

30. 5-aminosalicylic acid acetylation
   5-Aminosalicylic Acid (Mesalamine) + Acetyl-CoA => N-Acetyl-5-Aminosalicylic Acid + CoA  (cytosol)
   Genes: 749538.3.1580_48.peg

31. Acetaminophen glucuronide beta-glucuronidase
   Acetaminophen glucuronide + H2O => acetaminophen/ paracetamol + D-glucuronate  (cytosol)
   Genes: 749538.3.3623_56.peg

32. Acetaminophen Glucuronide beta-glucuronidase
   Acetaminophen Glucuronide + H2O => acetaminophen/ paracetamol + D-glucuronate  (cytosol)
   Genes: 749538.3.3623_56.peg

33. Acetyl 4-Aminobenzoylglycine Glucuronide beta-glucuronidase
   Acetyl 4-Aminobenzoylglycine Glucuronide + H2O => Acetyl 4-Aminobenzoylglycine + D-glucuronate  (cytosol)
   Genes: 749538.3.3623_56.peg

34. Glycerone Phosphate Phosphohydrolase (Fostamatinib), periplasmatic
   O2 [periplasm] + R788 (Fostamatinib) [periplasm] => CO2 [periplasm] + H+ [cytosol] + phosphate [cytosol] + R406 [periplasm]

35. 4-Hydroxyalprazolam Glucuronide beta-glucuronidase
   4-Hydroxyalprazolam Glucuronide + H2O => 4-Hydroxyalprazolam + D-glucuronate  (cytosol)
   Genes: 749538.3.3623_56.peg

36. Alpha-Hydroxyalprazolam Glucuronide beta-glucuronidase
   Alpha-Hydroxyalprazolam Glucuronide + H2O => Alpha-Hydroxyalprazolam + D-glucuronate  (cytosol)
   Genes: 749538.3.3623_56.peg

37. Desmethylalfentanil Glucuronide (AM14 Glucuronide) beta-glucuronidase
   Desmethylalfentanil Glucuronide (AM14 Glucuronide) + H2O => Desmethylalfentanil (AM14) + D-glucuronate + H+  (cytosol)
   Genes: 749538.3.3623_56.peg

38. AM1c-glucuronide (cyclosporine) beta-glucuronidase
   AM1c-glucuronide (cyclosporine) + H2O => AM1c (cyclosporine) + D-glucuronate  (cytosol)
   Genes: 749538.3.3623_56.peg

39. N-(4-Hydroxyphenyl)Propanamide Glucuronide (AM5 Glucuronide) beta-glucuronidase
   N-(4-Hydroxyphenyl)Propanamide Glucuronide (AM5 Glucuronide) + H2O => N-(4-Hydroxyphenyl)Propanamide (AM5) + D-glucuronate + H+  (cytosol)
   Genes: 749538.3.3623_56.peg

40. Desmethylnoralfentanil Glucuronide (AM6 Glucuronide) beta-glucuronidase
   Desmethylnoralfentanil Glucuronide (AM6 Glucuronide) + H2O => Desmethylnoralfentanil (AM6) + D-glucuronate + H+  (cytosol)
   Genes: 749538.3.3623_56.peg

41. Carboxylamiodarone Glucuronide (M19) beta-glucuronidase
   Carboxylamiodarone Glucuronide (M19) + H2O => Carboxylamiodarone (M12) + D-glucuronate + H+  (cytosol)
   Genes: 749538.3.3623_56.peg

42. Amiodarone Glucuronide (M16) beta-glucuronidase
   Amiodarone Glucuronide (M16) + H2O => Amiodarone + D-glucuronate + H+  (cytosol)
   Genes: 749538.3.3623_56.peg

43. Amantadine M6 Glucuronide beta-glucuronidase
   Amantadine M6 Glucuronide + H2O => Oxidation Product Of M3 M6 + D-glucuronate  (cytosol)
   Genes: 749538.3.3623_56.peg

44. 4-Aminobenzoylglycine Glucuronide beta-glucuronidase
   4-Aminobenzoylglycine Glucuronide + H2O => 4-Aminobenzoylglycine + D-glucuronate  (cytosol)
   Genes: 749538.3.3623_56.peg

45. atorvastatin-acyl-glucuronide / G2 beta-glucuronidase
   atorvastatin-acyl-glucuronide / G2 => atorvastatin-lactone + D-glucuronate  (cytosol)
   Genes: 749538.3.3623_56.peg

46. atorvastatin-ether-glucuronide -G1 beta-glucuronidase
   atorvastatin-ether-glucuronide -G1 + 2 H2O => atorvastatin-acid + 2 D-glucuronate  (cytosol)
   Genes: 749538.3.3623_56.peg

47. atorvastatin-lactone-ether-glucuronide / G3 beta-glucuronidase
   atorvastatin-lactone-ether-glucuronide / G3 + H2O => atorvastatin-lactone + D-glucuronate  (cytosol)
   Genes: 749538.3.3623_56.peg

48. Bis-(P-Hydroxy-Phenyl)-Pyridyl-2-Methane Glucuronide beta-glucuronidase
   Bis-(P-Hydroxy-Phenyl)-Pyridyl-2-Methane Glucuronide + H2O => (Bis-(P-Hydroxyphenyl)-Pyridyl-2-Methane + D-glucuronate + H+  (cytosol)
   Genes: 749538.3.3623_56.peg

49. BILR M10 beta-glucuronidase
   BILR M10 + H2O => BILR 355 + D-glucuronate + H+  (cytosol)
   Genes: 749538.3.3623_56.peg

50. BILR M12 beta-glucuronidase
   BILR M12 + H2O => BILR M7 + D-glucuronate + H+  (cytosol)
   Genes: 749538.3.3623_56.peg

51. BILR M15 beta-glucuronidase
   BILR M15 + H2O => BILR M14 + D-glucuronate + H+  (cytosol)
   Genes: 749538.3.3623_56.peg

52. BILR M16 beta-glucuronidase
   BILR M16 + H2O => BILR 355 + D-glucuronate + H+  (cytosol)
   Genes: 749538.3.3623_56.peg

53. Bosentan Glucuronide beta-glucuronidase
   Bosentan Glucuronide + H2O => Bosentan + D-glucuronate + H+  (cytosol)
   Genes: 749538.3.3623_56.peg

54. Benzoic Acid Glucuronide beta-glucuronidase
   Benzoic Acid Glucuronide + H2O => benzoate + D-glucuronate + H+  (cytosol)
   Genes: 749538.3.3623_56.peg

55. Chloramphenicol Microbiota nitroreduction, periplasmatic
   Chloramphenicol [periplasm] + H+ [cytosol] + NADPH [cytosol] <=> H2O [cytosol] + NADP+ [cytosol] + Nitrosochloramphenicol [periplasm]

56. S-carboxy ibuprofen beta-glucuronidase
   S-carboxy ibuprofen glucuronide + H2O => S-carboxy ibuprofen + D-glucuronate + H+  (cytosol)
   Genes: 749538.3.3623_56.peg

57. Carbamazepine Glucuronide beta-glucuronidase
   Carbamazepine Glucuronide + H2O => Carbamazepine + D-glucuronate  (cytosol)
   Genes: 749538.3.3623_56.peg

58. Cytochrome Cbb3 oxidase (Ubiquinol), periplasmatic
   4 H+ [cytosol] + 0.5 O2 [cytosol] + Ubiquinol-8 [cytosol] => H2O [cytosol] + 4 H+ [periplasm] + Ubiquinone-8 [cytosol]

59. CD6168 Glucuronide beta-glucuronidase
   CD6168 Glucuronide + H2O => CD6168 + D-glucuronate + 2 H+  (cytosol)
   Genes: 749538.3.3623_56.peg

60. Chloramphenicol 3-Glucuronide beta-glucuronidase
   Chloramphenicol 3-Glucuronide + H2O => Chloramphenicol + D-glucuronate  (cytosol)
   Genes: 749538.3.3623_56.peg

61. Carboxycelecoxib Glucuronide beta-glucuronidase
   Carboxycelecoxib Glucuronide + H2O => Carboxycelecoxib + D-glucuronate + H+  (cytosol)
   Genes: 749538.3.3623_56.peg

62. Celecoxib Glucuronide beta-glucuronidase
   Celecoxib Glucuronide + H2O => Celecoxib + D-glucuronate  (cytosol)
   Genes: 749538.3.3623_56.peg

63. Clopidogrel Acyl-Beta-D-Glucuronide beta-glucuronidase
   Clopidogrel Acyl-Beta-D-Glucuronide + H2O => Clopidogrel Carboxylic Acid + D-glucuronate  (cytosol)
   Genes: 749538.3.3623_56.peg

64. cerivastatin-M1-glucuronide beta-glucuronidase
   cerivastatin-M1-glucuronide + H2O => cerivastatin-M1 + D-glucuronate  (cytosol)
   Genes: 749538.3.3623_56.peg

65. cerivastatin-M23-glucuronide beta-glucuronidase
   cerivastatin-M23-glucuronide + H2O => cerivastatin-M23 + D-glucuronate  (cytosol)
   Genes: 749538.3.3623_56.peg

66. Clonazepam Microbiota nitroreduction, periplasmatic
   Clonazepam [periplasm] + 3 H+ [cytosol] + 3 NADPH [cytosol] <=> 7-Aminoclonazepam [periplasm] + 2 H2O [cytosol] + 3 NADP+ [cytosol]

67. Deaminated Amiodarone Glucuronide (M14) beta-glucuronidase
   Deaminated Amiodarone Glucuronide (M14) + H2O => Deaminated Amiodarone (M5) + D-glucuronate  (cytosol)
   Genes: 749538.3.3623_56.peg

68. Diclofenac Acyl Glucuronide beta-glucuronidase
   Diclofenac Acyl Glucuronide + H2O => Diclofenac + D-glucuronate + H+  (cytosol)
   Genes: 749538.3.3623_56.peg

69. Di-N-Desethylamiodarone Glucuronide Conjugate (DDEA_Glc) beta-glucuronidase
   Di-N-Desethylamiodarone Glucuronide Conjugate (DDEA_Glc) + H2O => Di-N-Desethylamiodarone (DDEA) + D-glucuronate  (cytosol)
   Genes: 749538.3.3623_56.peg

70. Desmethylastemozole Glucuronide beta-glucuronidase
   Desmethylastemozole Glucuronide + H2O => Desmethylastemizole + D-glucuronate  (cytosol)
   Genes: 749538.3.3623_56.peg

71. Digoxin 16-Glucuronide beta-glucuronidase
   Digoxin 16-Glucuronide + H2O => Digoxin + D-glucuronate + H+  (cytosol)
   Genes: 749538.3.3623_56.peg

72. Deleobuvir Glucuronide beta-glucuronidase
   Deleobuvir Glucuronide + H2O => Deleobuvir + D-glucuronate + 2 H+  (cytosol)
   Genes: 749538.3.3623_56.peg

73. Donepezil Metabolite M11 beta-glucuronidase
   Donepezil Metabolite M11 + H2O => 6-O-Desmethyldonepezil + D-glucuronate  (cytosol)
   Genes: 749538.3.3623_56.peg

74. Donepezil Metabolite M12 beta-glucuronidase
   Donepezil Metabolite M12 + H2O => 5-O-Desmethyl Donepezil + D-glucuronate  (cytosol)
   Genes: 749538.3.3623_56.peg

75. Donepezil Metabolite M13 beta-glucuronidase
   Donepezil Metabolite M13 + H2O => Donepezil Metabolite M9 + D-glucuronate  (cytosol)
   Genes: 749538.3.3623_56.peg

76. Donepezil Metabolite M14 beta-glucuronidase
   Donepezil Metabolite M14 + H2O => Donepezil Metabolite M9 + D-glucuronate  (cytosol)
   Genes: 749538.3.3623_56.peg

77. Etravarine Dihydroxylated Glucuronide beta-glucuronidase
   Etravarine Dihydroxylated Glucuronide + H2O => Etravarine Dihydroxylated (M4, M5, M6) + D-glucuronate + H+  (cytosol)
   Genes: 749538.3.3623_56.peg

78. Dihydroxyvoriconazole Glucuronide beta-glucuronidase
   Dihydroxyvoriconazole Glucuronide + H2O => Dihydroxyvoriconazole + D-glucuronate + H+  (cytosol)
   Genes: 749538.3.3623_56.peg

79. Dextrorphan O-Glucuronide beta-glucuronidase
   Dextrorphan O-Glucuronide + H2O => Dextrorphan + D-glucuronate + H+  (cytosol)
   Genes: 749538.3.3623_56.peg

80. Efavirenz Glucuronide beta-glucuronidase
   Efavirenz Glucuronide + H2O => Efavirenz + D-glucuronate + H+  (cytosol)
   Genes: 749538.3.3623_56.peg

81. Eltrombopag Glucuronide (M2) beta-glucuronidase
   Eltrombopag Glucuronide (M2) + H2O => Eltrombopag + D-glucuronate + H+  (cytosol)
   Genes: 749538.3.3623_56.peg

82. Eltrombopag M4 (Glucuronide Conjugate) beta-glucuronidase
   Eltrombopag M4 (Glucuronide Conjugate) + H2O => D-glucuronate + H+ + Sb_Y (Intermediate Of M4)  (cytosol)
   Genes: 749538.3.3623_56.peg

83. Estradiol-17-glucuronide beta-glucuronidase
   17beta-estradiol 3-glucosiduronic acid + H2O => Estradiol c + D-glucuronate + H+  (cytosol)
   Genes: 749538.3.3623_56.peg

84. Estriol-16-glucuronide beta-glucuronidase
   16-Glucuronide-estriol + H2O => Estriol c + D-glucuronate + H+  (cytosol)
   Genes: 749538.3.3623_56.peg

85. Estrone-3-glucuronide beta-glucuronidase
   estrone 3-glucosiduronic acid + H2O => Estrone cytosol + D-glucuronate + H+  (cytosol)
   Genes: 749538.3.3623_56.peg

86. Ezetimibe Glucuronide beta-glucuronidase
   Ezetimibe Glucuronide + H2O => Ezetimibe + D-glucuronate  (cytosol)
   Genes: 749538.3.3623_56.peg

87. Cytosine Deaminase (5-Fluorocytosine)
   5-Fluorocytosine + H2O + H+ => 5-Fluorouracil + Ammonium  (cytosol)
   Genes: 749538.3.1490.peg

88. Cytosine Deaminase (5-Fluorocytosine), periplasmatic
   5-Fluorocytosine + H2O + H+ => 5-Fluorouracil + Ammonium  (periplasm)

89. fluvstatin-glucuronide beta-glucuronidase
   fluvstatin-glucuronide + H2O => fluvastatin + D-glucuronate  (cytosol)
   Genes: 749538.3.3623_56.peg

90. des-isopropyl-dihydro-fluvastatin-tetranor-glucuronide beta-glucuronidase
   des-isopropyl-dihydro-fluvastatin-tetranor-glucuronide + H2O => des-isopropyl-dihydro-fluvastatin-tetranor + D-glucuronate  (cytosol)
   Genes: 749538.3.3623_56.peg

91. Galantamine Glucuronide beta-glucuronidase
   Galantamine Glucuronide + H2O => D-glucuronate + Galantamine  (cytosol)
   Genes: 749538.3.3623_56.peg

92. Gemfibrozil 1-O-Beta-Glucuronide beta-glucuronidase
   Gemfibrozil 1-O-Beta-Glucuronide + H2O => D-glucuronate + Gemfibrozil + H+  (cytosol)
   Genes: 749538.3.3623_56.peg

93. M3 Glucuronide beta-glucuronidase
   M3 Glucuronide + H2O => D-glucuronate + Gemfibrozil M3 (Benzoic Acid Metabolite) + H+  (cytosol)
   Genes: 749538.3.3623_56.peg

94. M2 Glucuronide beta-glucuronidase
   M2 Glucuronide + H2O => D-glucuronate + Gemfibrozil M2 (Benzyl Alcohol Metabolite) + H+  (cytosol)
   Genes: 749538.3.3623_56.peg

95. M1 Glucuronide beta-glucuronidase
   M1 Glucuronide + H2O => D-glucuronate + Gemfibrozil M1 (4-Ring Hydroxylated Metabolite) + H+  (cytosol)
   Genes: 749538.3.3623_56.peg

96. glucuronide-thiomethyl-acetaminophen conjugate beta-glucuronidase
   glucuronide-thiomethyl-acetaminophen conjugate + H2O => D-glucuronate + thiomethyl-conjugate-acetaminophen  (cytosol)
   Genes: 749538.3.3623_56.peg

97. H+/K+ Gastric/Non-Gastric P-ATPase And ABC ATPase, periplasmatic, EC 3.6.3.10, 3.6.3.12
   ATP [cytosol] + H2O [cytosol] + potassium [periplasm] => ADP [cytosol] + H+ [periplasm] + potassium [cytosol] + phosphate [cytosol]

98. Hesperetin 3 7-Diglucuronide beta-glucuronidase
   H2O + Hesperetin 3,7-Diglucuronide => D-glucuronate + Hesperetin 7-O-Glucuronide (Aglycone Of Hesperidin)  (cytosol)
   Genes: 749538.3.3623_56.peg

99. Hesperetin 7-O-Glucuronide (Aglycone Of Hesperidin) beta-glucuronidase
   H2O + Hesperetin 7-O-Glucuronide (Aglycone Of Hesperidin) => D-glucuronate + Hesperetin  (cytosol)
   Genes: 749538.3.3623_56.peg

100. Hesperetin 3 7-Diglucuronide beta-glucuronidase
   H2O + Hesperetin 3,7-Diglucuronide => D-glucuronate + Hesperetin 3-O-Glucuronide (Aglycone Of Hesperidin)  (cytosol)
   Genes: 749538.3.3623_56.peg

101. Hesperetin 3-O-Glucuronide (Aglycone Of Hesperidin) beta-glucuronidase
   H2O + Hesperetin 3-O-Glucuronide (Aglycone Of Hesperidin) => D-glucuronate + Hesperetin  (cytosol)
   Genes: 749538.3.3623_56.peg

102. Hesperetin 3-O-Glucuronide 7-Sulfate beta-glucuronidase
   H2O + Hesperetin 3-O-Glucuronide 7-Sulfate => D-glucuronate + H+ + Hesperetin 7-O-Sulfate  (cytosol)
   Genes: 749538.3.3623_56.peg

103. Hesperetin 7-O-Glucuronide 3-Sulfate beta-glucuronidase
   H2O + Hesperetin 7-O-Glucuronide 3-Sulfate => D-glucuronate + H+ + Hesperetin 3-O-Sulfate  (cytosol)
   Genes: 749538.3.3623_56.peg

104. ibuprofen acyl glucuronide beta-glucuronidase
   H2O + ibuprofen acyl glucuronide => D-glucuronate + H+ + ibuprofen-S  (cytosol)
   Genes: 749538.3.3623_56.peg

105. Indomethacin Glucuronide beta-glucuronidase
   H2O + Indomethacin Glucuronide => D-glucuronate + H+ + Indomethacin  (cytosol)
   Genes: 749538.3.3623_56.peg

106. Indanyl Glucuronide M1 beta-glucuronidase
   H2O + Indanyl Glucuronide M1 => D-glucuronate + H+ + Indinavir  (cytosol)
   Genes: 749538.3.3623_56.peg

107. 5-aminosalicylic acid acetylation
   Acetyl-CoA + Isoniazid <=> N-Acetylisoniazid + CoA  (cytosol)
   Genes: 749538.3.1580_48.peg

108. Isosorbide 5-Mononitrate 2-Beta-D-Glucuronide beta-glucuronidase
   H2O + Isosorbide 5-Mononitrate 2-Beta-D-Glucuronide => D-glucuronate + Isosorbide 5-Mononitrate  (cytosol)
   Genes: 749538.3.3623_56.peg

109. Ketoprofen Glucuronide beta-glucuronidase
   H2O + Ketoprofen Glucuronide => D-glucuronate + H+ + Ketoprofen (2-(3-Benzoylphenyl)Propionic Acid)  (cytosol)
   Genes: 749538.3.3623_56.peg

110. Losartan-N1-glucuronide beta-glucuronidase
   H2O + Losartan-N1-glucuronide => D-glucuronate + H+ + Losartan  (cytosol)
   Genes: 749538.3.3623_56.peg

111. Losartan-M4 (glucuronide derivative) beta-glucuronidase
   H2O + Losartan-M4 (glucuronide derivative) => D-glucuronate + H+ + Losartan-E3174/ losartan-M6  (cytosol)
   Genes: 749538.3.3623_56.peg

112. Losartan-N2-glucuronide / Losartan-M7 beta-glucuronidase
   H2O + Losartan-N2-glucuronide / Losartan-M7 => D-glucuronate + H+ + Losartan  (cytosol)
   Genes: 749538.3.3623_56.peg

113. Midazolam-glucuronide beta-glucuronidase
   H2O + Midazolam-Glucuronide => D-glucuronate + H+ + Midazolam  (cytosol)
   Genes: 749538.3.3623_56.peg

114. Midazolam Glucuronide beta-glucuronidase
   H2O + Midazolam Glucuronide => D-glucuronate + Midazolam  (cytosol)
   Genes: 749538.3.3623_56.peg

115. Misonidazole Glucuronide beta-glucuronidase
   H2O + Misonidazole Glucuronide => D-glucuronate + Misonidazole  (cytosol)
   Genes: 749538.3.3623_56.peg

116. Morphine 3-Glucuronide beta-glucuronidase
   H2O + Morphine 3-Glucuronide => D-glucuronate + H+ + Morphine  (cytosol)
   Genes: 749538.3.3623_56.peg

117. Morphine 6-Glucuronide beta-glucuronidase
   H2O + Morphine 6-Glucuronide => D-glucuronate + H+ + Morphine  (cytosol)
   Genes: 749538.3.3623_56.peg

118. Metronidazole Beta-D-Glucuronide beta-glucuronidase
   H2O + Metronidazole Beta-D-Glucuronide => D-glucuronate + Metronidazole  (cytosol)
   Genes: 749538.3.3623_56.peg

119. Nisoldipine (M5) Glucuronide beta-glucuronidase
   H2O + Nisoldipine (M5) Glucuronide => D-glucuronate + H+ + Nisoldipine (M5)  (cytosol)
   Genes: 749538.3.3623_56.peg

120. Norverapamil Glucuronide beta-glucuronidase
   H2O + H+ + Norverapamil Glucuronide => D-glucuronate + Norverapamil  (cytosol)
   Genes: 749538.3.3623_56.peg

121. beta-glucuronidase reaction product export Norverapamil, periplasmatic
   Norverapamil [cytosol] => Norverapamil [periplasm]

122. Nitrazepam Microbiota nitroreduction, periplasmatic
   3 H+ [periplasm] + 3 NADPH [cytosol] + Nitrazepam, Benzalin, Neozepam [periplasm] <=> 7-Amino Nitrozepam [periplasm] + 2 H2O [periplasm] + 3 NADP+ [cytosol]

123. N-Hydroxylated Phenacetin Glucuronide beta-glucuronidase
   N-Hydroxylated Phenacetin Glucuronide + H2O => N-Hydroxylated Phenacetin + D-glucuronate  (cytosol)
   Genes: 749538.3.3623_56.peg

124. O-Desmethylepigalantamine Glucuronide beta-glucuronidase
   H2O + O-Desmethylepigalantamine Glucuronide => D-glucuronate + O-Desmethylepigalantamine  (cytosol)
   Genes: 749538.3.3623_56.peg

125. O-Desmethylgalantamine Glucuronide beta-glucuronidase
   H2O + O-Desmethylgalantamine Glucuronide => D-glucuronate + O-Desmethylgalantamine  (cytosol)
   Genes: 749538.3.3623_56.peg

126. Etravarine Monohydroxylated Glucuronide (M7) beta-glucuronidase
   H2O + Etravarine Monohydroxylated Glucuronide (M7) => D-glucuronate + H+ + Etravarine Monohydroxylated (M1, M2, M3)  (cytosol)
   Genes: 749538.3.3623_56.peg

127. Phenobarbital O-Glucuronide beta-glucuronidase
   H2O + Phenobarbital O-Glucuronide => D-glucuronate + P-Hydroxyphenobarbital  (cytosol)
   Genes: 749538.3.3623_56.peg

128. 3-(3-Hydroxyphenyl)Propionate Glucuronide beta-glucuronidase
   H2O + 3-(3-Hydroxyphenyl)Propionate Glucuronide => D-glucuronate + p-hydroxyphenylpropionic acid  (cytosol)
   Genes: 749538.3.3623_56.peg

129. Phenacetin Glucuronide beta-glucuronidase
   H2O + Phenacetin Glucuronide => N-Hydroxylated Phenacetin + D-glucuronate  (cytosol)
   Genes: 749538.3.3623_56.peg

130. Probenecid Acyl Beta-D-Glucuronide beta-glucuronidase
   H2O + Probenecid Acyl Beta-D-Glucuronide => D-glucuronate + H+ + Probenecid  (cytosol)
   Genes: 749538.3.3623_56.peg

131. Prontosil Glucuronide beta-glucuronidase
   H2O + Prontosil Glucuronide => D-glucuronate + Prontosil  (cytosol)
   Genes: 749538.3.3623_56.peg

132. Propranolol Glucuronide beta-glucuronidase
   H2O + Propranolol Glucuronide => D-glucuronate + Propranolol  (cytosol)
   Genes: 749538.3.3623_56.peg

133. Paroxetine Mii Glucuronide beta-glucuronidase
   H2O + Paroxetine Mii Glucuronide => D-glucuronate + H+ + Paroxetine Mii  (cytosol)
   Genes: 749538.3.3623_56.peg

134. Paroxetine Mi Glucuronide beta-glucuronidase
   H2O + Paroxetine Mi Glucuronide => D-glucuronate + H+ + Paroxetine Mi  (cytosol)
   Genes: 749538.3.3623_56.peg

135. pitavastatin-glucuronide beta-glucuronidase
   2 H2O + pitavastatin-glucuronide => 2 D-glucuronate + 2 H+ + pitavastatin  (cytosol)
   Genes: 749538.3.3623_56.peg

136. pravastatin glucuronide beta-glucuronidase
   H2O + pravastatin glucuronide => D-glucuronate + pravastatin  (cytosol)
   Genes: 749538.3.3623_56.peg

137. Lactam N-Glucuronide Of R406 beta-glucuronidase
   H2O + Lactam N-Glucuronide Of R406 => D-glucuronate + H+ + R406  (cytosol)
   Genes: 749538.3.3623_56.peg

138. Glucuronide R529 beta-glucuronidase
   H2O + Glucuronide R529 => D-glucuronate + H+ + R529  (cytosol)
   Genes: 749538.3.3623_56.peg

139. Regorafenib-glucuronide beta-glucuronidase
   H2O + regorafenib-N-ß-glucuronide => D-glucuronate + H+ + Regorafenib  (cytosol)
   Genes: 749538.3.3623_56.peg

140. Repaglinide Acyl-Beta-D-Glucuronide beta-glucuronidase
   H2O + Repaglinide Acyl-Beta-D-Glucuronide => D-glucuronate + H+ + Repaglinide  (cytosol)
   Genes: 749538.3.3623_56.peg

141. SKF 104557 Carbamyl Glucuronide beta-glucuronidase
   H2O + SKF 104557 Carbamyl Glucuronide => CO2 + D-glucuronate + H+ + SKF 104557 (N-Despropyl Ropinirole)  (cytosol)
   Genes: 749538.3.3623_56.peg

142. SKF 96990 Glucuronide beta-glucuronidase
   H2O + SKF 96990 Glucuronide => D-glucuronate + SKF 96990  (cytosol)
   Genes: 749538.3.3623_56.peg

143. SKF 89124 Glucuronide beta-glucuronidase
   H2O + SKF 89124 Glucuronide => D-glucuronate + Hydroxy Ropinirole  (cytosol)
   Genes: 749538.3.3623_56.peg

144. rosuvastatin-glucuronide beta-glucuronidase
   2 H2O + rosuvastatin-glucuronide => 2 D-glucuronate + 2 H+ + rosuvastatin  (cytosol)
   Genes: 749538.3.3623_56.peg

145. R-6-Hydroxywarfarin Glucuronate beta-glucuronidase
   R-6-Hydroxywarfarin Glucuronate + H2O => R-6-Hydroxywarfarin + D-glucuronate + 2 H+  (cytosol)
   Genes: 749538.3.3623_56.peg

146. R-7-Hydroxy Warfarin Glucuronate beta-glucuronidase
   R-7-Hydroxy Warfarin Glucuronate + H2O => R-7-Hydroxywarfarin + D-glucuronate + 2 H+  (cytosol)
   Genes: 749538.3.3623_56.peg

147. R-8-Hydroxywarfarin Glucuronate beta-glucuronidase
   R-8-Hydroxywarfarin Glucuronate + H2O => R-8-Hydroxywarfarin + D-glucuronate + 2 H+  (cytosol)
   Genes: 749538.3.3623_56.peg

148. SCH 488128 beta-glucuronidase
   H2O + SCH 488128 => Ezetimibe + D-glucuronate  (cytosol)
   Genes: 749538.3.3623_56.peg

149. SCH 57871 Glucuronide beta-glucuronidase
   H2O + SCH 57871 Glucuronide => D-glucuronate + SCH 57871  (cytosol)
   Genes: 749538.3.3623_56.peg

150. Selenate reductase (2-demethylmenaquinone), periplasmatic
   2-Demethylmenaquinol 8 [cytosol] + selenate [periplasm] => 2-Demethylmenaquinone 8 [cytosol] + H2O [periplasm] + selenite [periplasm]

151. Selenate reductase (Menaquinol), periplasmatic
   Menaquinol 8 [cytosol] + selenate [periplasm] => H2O [periplasm] + Menaquinone 8 [cytosol] + selenite [periplasm]

152. Nw 1689 Acyl Glucuronide beta-glucuronidase
   H2O + Nw 1689 Acyl Glucuronide => D-glucuronate + H+ + Nw 1689 (N-Dealkylated Safinamide)  (cytosol)
   Genes: 749538.3.3623_56.peg

153. Sulfathiazole Glucuronide beta-glucuronidase
   H2O + Sulfathiazole Glucuronide => D-glucuronate + Sulfathiazole  (cytosol)
   Genes: 749538.3.3623_56.peg

154. simvastatin-acyl-glucuronide beta-glucuronidase
   H2O + simvastatin-acyl-glucuronide => D-glucuronate + H+ + simvastatin dihydroxy acid form  (cytosol)
   Genes: 749538.3.3623_56.peg

155. 2-Sulfamoylacetylphenol Glucuronide beta-glucuronidase
   H2O + 2-Sulfamoylacetylphenol Glucuronide => D-glucuronate + H+ + 2-Sulfamoylacetylphenol  (cytosol)
   Genes: 749538.3.3623_56.peg

156. SN38 glucuronide beta-glucuronidase
   H2O + SN38 glucuronide => D-glucuronate + H+ + SN-38  (cytosol)
   Genes: 749538.3.3623_56.peg

157. Sulfinpyrazone Glucuronide beta-glucuronidase
   H2O + Sulfinpyrazone Glucuronide => D-glucuronate + Sulfinpyrazone  (cytosol)
   Genes: 749538.3.3623_56.peg

158. Sulfinpyrazone Sulfone Glucuronide beta-glucuronidase
   H2O + Sulfinpyrazone Sulfone Glucuronide => D-glucuronate + Sulfinpyrazone Sulfone  (cytosol)
   Genes: 749538.3.3623_56.peg

159. Sitagliptin M3 (Ether Glucuronide Conjugate Of A Hydroxylated Derivative) beta-glucuronidase
   H2O + Sitagliptin M3 (Ether Glucuronide Conjugate Of A Hydroxylated Derivative) => D-glucuronate + Sitagliptin  (cytosol)
   Genes: 749538.3.3623_56.peg

160. Sitagliptin M4 (N-Carbomyl Glucuronide Conjugate) beta-glucuronidase
   H2O + H+ + Sitagliptin M4 (N-Carbomyl Glucuronide Conjugate) => CO2 + D-glucuronate + Sitagliptin  (cytosol)
   Genes: 749538.3.3623_56.peg

161. S-4-Hydroxywarfarin Glucuronate beta-glucuronidase
   S-4-Hydroxywarfarin Glucuronate + H2O => S-4-Hydroxywarfarin + D-glucuronate + 2 H+  (cytosol)
   Genes: 749538.3.3623_56.peg

162. S-6-Hydroxywarfarin Glucuronate beta-glucuronidase
   S-6-Hydroxywarfarin Glucuronate + H2O => S-6-Hydroxywarfarin + D-glucuronate + 2 H+  (cytosol)
   Genes: 749538.3.3623_56.peg

163. N-(2-Methyl-3-Chlorophenyl)-Anthranilic Acid beta-glucuronidase
   H2O + N-(2-Methyl-3-Chlorophenyl)-Anthranilic Acid => D-glucuronate + H+ + Tolfenamic Acid  (cytosol)
   Genes: 749538.3.3623_56.peg

164. Troglitazone Glucuronide beta-glucuronidase
   H2O + Troglitazone Glucuronide => D-glucuronate + Troglitazone  (cytosol)
   Genes: 749538.3.3623_56.peg

165. NAD(P) transhydrogenase, periplasmatic, EC 1.6.1.1
   2 H+ [periplasm] + NADH [cytosol] + NADP+ [cytosol] => 2 H+ [cytosol] + NAD+ [cytosol] + NADPH [cytosol]

166. N-(2-Hydroxymethyl-3-Chlorophenyl)-Anthranilic Acid beta-glucuronidase
   H2O + N-(2-Hydroxymethyl-3-Chlorophenyl)-Anthranilic Acid => D-glucuronate + H+ + Tolfenamic Acid 2  (cytosol)
   Genes: 749538.3.3623_56.peg

167. N-(2-Hydroxymethyl-3-Chloro-4-Hydroxyphenyl)-Anthranilic Acid beta-glucuronidase
   H2O + N-(2-Hydroxymethyl-3-Chloro-4-Hydroxyphenyl)-Anthranilic Acid => D-glucuronate + H+ + Tolfenamic Acid 2A  (cytosol)
   Genes: 749538.3.3623_56.peg

168. N-(2-Formyl-3-Chlorophenyl) Anthranilic Acid beta-glucuronidase
   H2O + N-(2-Formyl-3-Chlorophenyl) Anthranilic Acid => D-glucuronate + H+ + Tolfenamic Acid 3  (cytosol)
   Genes: 749538.3.3623_56.peg

169. Tolfenamic Acid M4A beta-glucuronidase
   H2O + Tolfenamic Acid M4A => D-glucuronate + H+ + Tolfenamic Acid 1A  (cytosol)
   Genes: 749538.3.3623_56.peg

170. N-(2-Methyl-3- Chloro-4-Hydroxyphenyl)-Anthranilic Acid beta-glucuronidase
   H2O + N-(2-Methyl-3- Chloro-4-Hydroxyphenyl)-Anthranilic Acid => D-glucuronate + H+ + Tolfenamic Acid 1A  (cytosol)
   Genes: 749538.3.3623_56.peg

171. Tolfenamic Acid M5A beta-glucuronidase
   H2O + Tolfenamic Acid M5A => D-glucuronate + Tolfenamic Acid 1B  (cytosol)
   Genes: 749538.3.3623_56.peg

172. Tolfenamic Acid M5B beta-glucuronidase
   H2O + Tolfenamic Acid M5B => D-glucuronate + N-(2-Methyl-3-Chloro-5-Hydroxyphenyl)-Anthranilic Acid  (cytosol)
   Genes: 749538.3.3623_56.peg

173. N-(2-Methyl-3-Chloro-5-Hydroxyphenyl)-Anthranilic Acid beta-glucuronidase
   H2O + N-(2-Methyl-3-Chloro-5-Hydroxyphenyl)-Anthranilic Acid => D-glucuronate + H+ + Tolfenamic Acid 1B  (cytosol)
   Genes: 749538.3.3623_56.peg

174. N-(2-Carboxy-3-Chlorophenyl)-Anthranilic Acid beta-glucuronidase
   H2O + N-(2-Carboxy-3-Chlorophenyl)-Anthranilic Acid => D-glucuronate + H+ + Tolfenamic Acid 4  (cytosol)
   Genes: 749538.3.3623_56.peg

175. N-(2-Methyl-3-Chloro-4-Metoxyphenyl)-Anthranilic Acid beta-glucuronidase
   H2O + N-(2-Methyl-3-Chloro-4-Metoxyphenyl)-Anthranilic Acid => D-glucuronate + H+ + Tolfenamic Acid 1X  (cytosol)
   Genes: 749538.3.3623_56.peg

176. Telmisartan Glucuronide beta-glucuronidase
   H2O + Telmisartan Glucuronide => D-glucuronate + H+ + Telmisartan  (cytosol)
   Genes: 749538.3.3623_56.peg

177. Tolcapone N-Acetyl Amino Glucuronide beta-glucuronidase
   H2O + Tolcapone N-Acetyl Amino Glucuronide => D-glucuronate + Tolcapone N-Acetyl Amino Metabolite  (cytosol)
   Genes: 749538.3.3623_56.peg

178. Tolcapone Amine Glucuronide beta-glucuronidase
   H2O + Tolcapone Amine Glucuronide => D-glucuronate + Tolcapone Amine Derivative  (cytosol)
   Genes: 749538.3.3623_56.peg

179. Tolcapone 3-Beta-D-Glucuronide beta-glucuronidase
   H2O + Tolcapone 3-Beta-D-Glucuronide => D-glucuronate + Tolcapone  (cytosol)
   Genes: 749538.3.3623_56.peg

180. Tempol 1-O-Glucuronide And 4-O-Glucoside beta-glucuronidase
   H2O + Tempol 1-O-Glucuronide And 4-O-Glucoside => D-glucuronate + H+ + Tempol 4-O-Glucoside  (cytosol)
   Genes: 749538.3.3623_56.peg

181. Tempol 4-O-Glucuronide beta-glucuronidase
   H2O + Tempol 4-O-Glucuronide => D-glucuronate + H+ + Tempol Hydroxylamine  (cytosol)
   Genes: 749538.3.3623_56.peg

182. thiomethyl-sulphoxide-acetaminophen-glucuronide beta-glucuronidase
   H2O + thiomethyl-sulphoxide-acetaminophen-glucuronide => D-glucuronate + thiomethyl-sulphoxide-conjugate-acetaminophen  (cytosol)
   Genes: 749538.3.3623_56.peg

183. Eltrombopag M3 (Glucuronide Conjugate) beta-glucuronidase
   2 S-Adenosyl-L-homocysteine + Eltrombopag M3 (Glucuronide Conjugate) + 4 H+ + 2 NADH => 2 S-Adenosyl-L-methionine + D-glucuronate + 2 NAD+ + Sb-611855 (Intermediate Of M3)  (cytosol)
   Genes: 749538.3.3623_56.peg

184. glucuronide-conjugate of 3-methoxy-acetaminophen beta-glucuronidase
   S-Adenosyl-L-methionine + glucuronide-conjugate of 3-methoxy-acetaminophen + H2O => 3-methoxy-acetaminophen + S-Adenosyl-L-homocysteine + D-glucuronate + H+  (cytosol)
   Genes: 749538.3.3623_56.peg

Genes: 749538.3.3623_56.peg, 749538.3.1580_48.peg, 749538.3.1490.peg

Subsystem: Drug metabolism